Cysteine and methionine metabolism - Pseudomonas putida BIRD-1
KEGG pathway ppb00270
Organism: Pseudomonas putida BIRD-1 (Prokaryotes > Bacteria > other Gammaproteobacteria > Pseudomonas)
Genes are placed on KEGG's reference pathway by orthology. The organism may not use every step.
Class: Metabolism > Amino acid metabolism

Cysteine and methionine are sulfur-containing amino acids. Cysteine is synthesized from serine through different pathways in different organism groups. In bacteria and plants, cysteine is converted from serine (via acetylserine) by transfer of hydrogen sulfide. In animals, methionine-derived homocysteine is used as sulfur source and its condensation product with serine (cystathionine) is converted to cysteine. Cysteine is metabolized to pyruvate in multiple routes. Methionine is an essential amino acid, which animals cannot synthesize. In bacteria and plants, methionine is synthesized from aspartate. S-Adenosylmethionine (SAM), synthesized from methionine and ATP, is a methyl group donor in many important transfer reactions including DNA methylation for regulation of gene expression. SAM may also be used to regenerate methionine in the methionine salvage pathway.

Methionine biosynthesis, aspartate => homoserine => methionine (module M00017, partly present):
(1) L-Aspartate => 4-Phospho-L-aspartate. ATP + L-Aspartate <=> ADP + 4-Phospho-L-aspartate (R00480, EC 2.7.2.4). Catalysed by aspartate kinase: PPUBIRD1_1430.
(2) 4-Phospho-L-aspartate => L-Aspartate 4-semialdehyde. L-Aspartate 4-semialdehyde + Orthophosphate + NADP+ <=> 4-Phospho-L-aspartate + NADPH + H+ (R02291, EC 1.2.1.11). Catalysed by aspartate-semialdehyde dehydrogenase: asd (PPUBIRD1_3679).
(3) L-Aspartate 4-semialdehyde <=> L-Homoserine. L-Homoserine + NAD+ <=> L-Aspartate 4-semialdehyde + NADH + H+ (R01773, EC 1.1.1.3). Catalysed by homoserine dehydrogenase: hom (PPUBIRD1_4089), PPUBIRD1_0707. Alternatively: L-Homoserine + NADP+ <=> L-Aspartate 4-semialdehyde + NADPH + H+ (R01775, EC 1.1.1.3). Catalysed by homoserine dehydrogenase: hom, PPUBIRD1_0707.
(4) L-Homoserine <=> O-Succinyl-L-homoserine. Succinyl-CoA + L-Homoserine <=> CoA + O-Succinyl-L-homoserine (R01777, EC 2.3.1.46). Catalysed by homoserine O-acetyltransferase/O-succinyltransferase: metX (PPUBIRD1_4886).
(5) O-Succinyl-L-homoserine => L-Cystathionine. O-Succinyl-L-homoserine + L-Cysteine <=> L-Cystathionine + Succinate (R03260, EC 2.5.1.48). Catalysed by cystathionine gamma-synthase: metB (PPUBIRD1_0702).
(6) From the product of step 3: L-Homoserine => O-Phospho-L-homoserine. Reaction R01771. No gene is listed for this step.
(7) O-Phospho-L-homoserine => L-Cystathionine. Reaction R13363. No gene is listed for this step.
(8) L-Cystathionine => L-Homocysteine. Reaction R01286. No gene is listed for this step.
(9) L-Homocysteine => L-Methionine. 5-Methyltetrahydrofolate + L-Homocysteine <=> Tetrahydrofolate + L-Methionine (R00946, EC 2.1.1.13). Catalysed by 5-methyltetrahydrofolate--homocysteine methyltransferase: metH (PPUBIRD1_3310). Alternatively: 5-Methyltetrahydropteroyltri-L-glutamate + L-Homocysteine <=> Tetrahydropteroyltri-L-glutamate + L-Methionine (R04405, EC 2.1.1.14). Catalysed by 5-methyltetrahydropteroyltriglutamate--homocysteine methyltransferase: PPUBIRD1_4334, PPUBIRD1_2975.

Methionine degradation (module M00035, partly present):
(1) L-Methionine => S-Adenosyl-L-methionine. Orthophosphate + Diphosphate + S-Adenosyl-L-methionine <=> ATP + L-Methionine + H2O (R00177, EC 2.5.1.6). Catalysed by S-adenosylmethionine synthetase: metK (PPUBIRD1_4751).
(2) S-Adenosyl-L-methionine => S-Adenosyl-L-homocysteine. Reaction R04858. No gene is listed for this step.
(3) S-Adenosyl-L-homocysteine => L-Homocysteine. S-Adenosyl-L-homocysteine + H2O <=> Adenosine + L-Homocysteine (R00192, EC 3.13.2.1). Catalysed by adenosylhomocysteinase: PPUBIRD1_4761.
(4) L-Serine + L-Homocysteine => L-Cystathionine. Reaction R01290. No gene is listed for this step.

Further reactions:
  5'-Methylthioadenosine => 5-Methylthio-D-ribose. 5'-Methylthioadenosine + H2O <=> Adenine + 5-Methylthio-D-ribose (R01401, EC 3.2.2.9). Catalysed by adenosylhomocysteine nucleosidase: PPUBIRD1_2521.
  5'-Methylthioadenosine => S-Methyl-5-thio-D-ribose 1-phosphate. 5'-Methylthioadenosine + Orthophosphate <=> Adenine + S-Methyl-5-thio-D-ribose 1-phosphate (R01402, EC 2.4.2.28). Catalysed by purine-nucleoside/S-methyl-5'-thioadenosine phosphorylase / adenosine deaminase: PPUBIRD1_0675.
  S-Methyl-5-thio-D-ribose 1-phosphate <=> S-Methyl-5-thio-D-ribulose 1-phosphate (R04420, EC 5.3.1.23). Catalysed by methylthioribose-1-phosphate isomerase: mtnA (PPUBIRD1_3847).
  1,2-Dihydroxy-5-(methylthio)pent-1-en-3-one => 4-Methylthio-2-oxobutanoic acid. 1,2-Dihydroxy-5-(methylthio)pent-1-en-3-one + Oxygen <=> 4-Methylthio-2-oxobutanoic acid + Formate (R07364, EC 1.13.11.54). Catalysed by 1,2-dihydroxy-3-keto-5-methylthiopentene dioxygenase: PPUBIRD1_3780.
  4-Methylthio-2-oxobutanoic acid => L-Methionine. 4-Methylthio-2-oxobutanoic acid + L-Glutamate <=> L-Methionine + 2-Oxoglutarate (R07396, EC 2.6.1.57). Catalysed by aromatic-amino-acid transaminase: tyrB_2 (PPUBIRD1_3696), tyrB (PPUBIRD1_2203).
  S-Adenosyl-L-homocysteine => S-Ribosyl-L-homocysteine. S-Adenosyl-L-homocysteine + H2O <=> S-Ribosyl-L-homocysteine + Adenine (R00194, EC 3.2.2.9). Catalysed by adenosylhomocysteine nucleosidase: PPUBIRD1_2521.
  L-Cystathionine <=> L-Cysteine. L-Cystathionine + H2O <=> L-Cysteine + Ammonia + 2-Oxobutanoate (R01001, EC 4.4.1.1). Catalysed by cystathionine gamma-lyase: PPUBIRD1_1304.
  L-Serine <=> O-Acetyl-L-serine. L-Serine + Acetyl-CoA <=> O-Acetyl-L-serine + CoA (R00586, EC 2.3.1.30). Catalysed by serine O-acetyltransferase: PPUBIRD1_0252, PPUBIRD1_2596, PPUBIRD1_1159, cysE (PPUBIRD1_0891).
  L-Methionine => Methanethiol. L-Methionine + H2O <=> Methanethiol + Ammonia + 2-Oxobutanoate (R00654, EC 4.4.1.11). Catalysed by methionine-gamma-lyase: PPUBIRD1_4254.
  Methanethiol => L-Methionine. O-Acetyl-L-homoserine + Methanethiol <=> L-Methionine + Acetate (R00651, EC 2.5.1.49). Catalysed by O-acetylhomoserine (thiol)-lyase: PPUBIRD1_3155.
  1,2-Dihydroxy-5-(methylthio)pent-1-en-3-one => 3-(Methylthio)propanoate. 1,2-Dihydroxy-5-(methylthio)pent-1-en-3-one + Oxygen <=> 3-(Methylthio)propanoate + Formate + CO (R07363, EC 1.13.11.53). Catalysed by 1,2-dihydroxy-3-keto-5-methylthiopentene dioxygenase: PPUBIRD1_3780.
  L-Homoserine => O-Acetyl-L-homoserine. Acetyl-CoA + L-Homoserine <=> CoA + O-Acetyl-L-homoserine (R01776, EC 2.3.1.31). Catalysed by homoserine O-acetyltransferase/O-succinyltransferase: metX.
  O-Acetyl-L-homoserine => L-Homocysteine. O-Acetyl-L-homoserine + Hydrogen sulfide <=> L-Homocysteine + Acetate (R01287, EC 2.5.1.49). Catalysed by O-acetylhomoserine (thiol)-lyase: PPUBIRD1_3155.
  O-Acetyl-L-homoserine => L-Homocysteine. O-Acetyl-L-homoserine + Thiosulfate + Thioredoxin + H+ <=> L-Homocysteine + Sulfite + Thioredoxin disulfide + Acetate (R02026). Catalysed by cystathionine gamma-synthase: metB; O-acetylhomoserine (thiol)-lyase: PPUBIRD1_3155.
  O-Acetyl-L-homoserine => L-Cystathionine. O-Acetyl-L-homoserine + L-Cysteine <=> L-Cystathionine + Acetate (R03217, EC 2.5.1.48). Catalysed by cystathionine gamma-synthase: metB.
  O-Succinyl-L-homoserine => 2-Oxobutanoate. O-Succinyl-L-homoserine + H2O <=> 2-Oxobutanoate + Succinate + Ammonia (R00999, EC 2.5.1.48). Catalysed by cystathionine gamma-synthase: metB.
  2-Oxobutanoate <=> (S)-2-Aminobutanoate. (S)-2-Aminobutanoate + 2-Oxoglutarate <=> 2-Oxobutanoate + L-Glutamate (R10991, EC 2.6.1.42). Catalysed by branched-chain amino acid aminotransferase: PPUBIRD1_2284.
  (S)-2-Aminobutanoate => gamma-L-Glutamyl-L-2-aminobutyrate. ATP + L-Glutamate + (S)-2-Aminobutanoate <=> ADP + Orthophosphate + gamma-L-Glutamyl-L-2-aminobutyrate (R10993, EC 6.3.2.2). Catalysed by glutamate---cysteine ligase: gshA (PPUBIRD1_0269).
  gamma-L-Glutamyl-L-2-aminobutyrate => Ophthalmate. ATP + gamma-L-Glutamyl-L-2-aminobutyrate + Glycine <=> ADP + Orthophosphate + Ophthalmate (R10994, EC 6.3.2.3). Catalysed by glutathione synthase: gshB (PPUBIRD1_4781).
  O-Succinyl-L-homoserine => L-Homocysteine. O-Succinyl-L-homoserine + Hydrogen sulfide <=> L-Homocysteine + Succinate (R01288, EC 2.5.1.48, 2.5.1.-). Catalysed by cystathionine gamma-synthase: metB; O-succinylhomoserine sulfhydrylase: PPUBIRD1_3669.
  L-Cysteine <=> Pyruvate. L-Cysteine + H2O <=> Hydrogen sulfide + Pyruvate + Ammonia (R00782, EC 4.4.1.1). Catalysed by cystathionine gamma-lyase: PPUBIRD1_1304.
  Mercaptopyruvate => Pyruvate. Mercaptopyruvate + Thioredoxin <=> Hydrogen sulfide + Pyruvate + Thioredoxin disulfide (R03105, EC 2.8.1.2). Catalysed by thiosulfate/3-mercaptopyruvate sulfurtransferase: rhdA (PPUBIRD1_4694), PPUBIRD1_4908.
  L-Cysteine <=> D-Cysteine (R00903, EC 5.1.1.10). Catalysed by amino-acid racemase: alr (PPUBIRD1_2040).
  L-Cystine => Thiocysteine. L-Cystine + H2O <=> Pyruvate + Ammonia + Thiocysteine (R02408, EC 4.4.1.1). Catalysed by cystathionine gamma-lyase: PPUBIRD1_1304.
  L-Serine => Dehydroalanine. L-Serine <=> Dehydroalanine + H2O (R00590, EC 4.3.1.17). Catalysed by L-serine dehydratase: PPUBIRD1_2588, PPUBIRD1_1037, sda (PPUBIRD1_0326); L-serine/L-threonine ammonia-lyase: PPUBIRD1_2805.
  O-Phospho-L-serine <=> 3-Phosphonooxypyruvate. O-Phospho-L-serine + 2-Oxoglutarate <=> 3-Phosphonooxypyruvate + L-Glutamate (R04173, EC 2.6.1.52). Catalysed by phosphoserine aminotransferase: PPUBIRD1_3845.
  3-Phosphonooxypyruvate <=> 3-Phospho-D-glycerate. 3-Phospho-D-glycerate + NAD+ <=> 3-Phosphonooxypyruvate + NADH + H+ (R01513, EC 1.1.1.95). Catalysed by D-3-phosphoglycerate dehydrogenase / 2-oxoglutarate reductase: PPUBIRD1_3152, serA (PPUBIRD1_4946).
  O-Acetyl-L-serine => S-Sulfo-L-cysteine. O-Acetyl-L-serine + Thiosulfate <=> S-Sulfo-L-cysteine + Acetate (R03132, EC 2.5.1.144). Catalysed by S-sulfo-L-cysteine synthase (O-acetyl-L-serine-dependent): cysM (PPUBIRD1_3963).
  L-Methionine S-oxide => L-Methionine. L-Methionine + Thioredoxin disulfide + H2O <=> L-Methionine S-oxide + Thioredoxin (R02025, EC 1.8.4.14). Catalysed by L-methionine (R)-S-oxide reductase: PPUBIRD1_3738.
  (2R)-3-Sulfolactate <=> 3-Sulfopyruvate. (2R)-3-Sulfolactate + NAD+ <=> 3-Sulfopyruvate + NADH + H+ (R07136, EC 1.1.1.37). Catalysed by malate dehydrogenase: PPUBIRD1_0698.

Other genes on the map:
  PPUBIRD1_1328: Cysteine synthase

Modules complete in this genome:
  Cysteine biosynthesis, serine => cysteine (M00021)
